Pathway: Vancomycin resistance - Cedecea neteri ND14a
KEGG pathway cen01502
Organism: Cedecea neteri ND14a (Prokaryotes > Bacteria > Enterobacteria > Cedecea)
Projected from a reference pathway through KEGG orthologs, so not all of it need apply to this organism.
Class: Human Diseases > Drug resistance: antimicrobial

Vancomycin (VCM) is a glycopeptide antibiotic agent that inhibits the synthesis of peptidolgycan in the production of bacterial cell walls. It is active in most Gram-positive bacteria and acts by binding to the D-Ala-D-Ala C-terminus of pentapeptide, thus blocking the addition of subunits to the peptidoglycan backbone. The resistance to VCM was first described among enterococci in the late 1980s in Europe. Subsequently, vancomycin-resistant enteococci (VRE) have been observed in many countries. The genes encoding resistance are carried on plasmids that can tranfer themselves from cell to cell and on tranponsons that can jump from plamids to the chromosome. Up to now, at least six resistance operon types are characterized, namely VanA, VanB, VanC, VanD, VanE and VanG. The VanA and VanB operons are detected on plasmids or in the chromosome, whereas the rest are found in the chromosome. In addition, Streptomyces, which is non-pathogenic, non-glycopeptide-producing actinomycete, also shows high-level resistance to VCM. In Streptomyces, novel genes (vanK and vanJ) are characterized with no counterparts found in the resistance clusters of pathogenic bacteria. The expression of vancomycin resistance pathway is induced by the VanS-VanR two component system, and D-Ala-D-Lac or D-Ala-D-Ser dipsipeptides are formed in place of D-Ala-D-Ala dipeptide. Thus, VCM cannot bind to pentadepsipeptide[D-Lac] or pentadepsipeptide[D-Ser]. The D-Ala-D-Lac variation shows high levels of resistance to VCM, especially in VanA type, wheras the D-Ala-D-Ser variation shows low levels of resistance. The modified pepidoglycan can interact with cross-linking enzymes (PBPs), thus cell wall is successfully formed.

## Genes
* ddl (LH86_09010): D-alanine--D-alanine ligase [K01921; EC 6.3.2.4]
* LH86_10035: D-alanine--D-alanine ligase [K01921; EC 6.3.2.4]
* alr (LH86_06675): alanine racemase [K01775; EC 5.1.1.1]
* LH86_17645: alanine racemase [K01775; EC 5.1.1.1]
* murF (LH86_08980): UDP-N-acetylmuramoyl-tripeptide--D-alanyl-D-alanine ligase [K01929; EC 6.3.2.10]
* mraY (LH86_08985): phospho-N-acetylmuramoyl-pentapeptide-transferase [K01000; EC 2.7.8.13]
* murG (LH86_09000): UDP-diphospho-muramoylpentapeptide beta-N-acetylglucosaminyltransferase [K02563; EC 2.4.1.227]
